1-Acyl-sn-glycero-3-phosphoglycerol (N-C16:0) metabolism (SMP0686235)

Organism: Barnesiella intestinihominis
Category: Metabolite Pathway / Metabolic
Propagated by homology from SMP0653502

Description:
The metabolism of 1-Acyl-sn-glycero-3-phosphoethanolamine compounds represents a tightly coordinated sequence of biosynthetic and degradative processes that connect lipid metabolism with central carbon pathways such as glycolysis. The pathway typically begins with the formation of glycerol 3-phosphate, generated through the NADPH-dependent reduction of dihydroxyacetone phosphate (DHAP) by glycerol-3-phosphate dehydrogenase, linking the lipid pathway to glycolytic intermediates. This glycerol 3-phosphate then serves as a foundational scaffold for phospholipid biosynthesis. In the first acylation step, glycerol-3-phosphate acyltransferase transfers an acyl group from a corresponding acyl-CoA (such as lauroyl-, myristoyl-, or palmitoyl-CoA) to the sn-1 position, producing a lysophosphatidic acid (LysoPA) species. A second acyl chain, typically unsaturated, is added at the sn-2 position by 1-acylglycerol-3-phosphate O-acyltransferase, forming a fully acylated phosphatidic acid (PA). This PA is then activated by CDP-diglyceride synthetase using cytidine triphosphate (CTP) to yield CDP-diacylglycerol (CDP-DG), a key intermediate in the biosynthesis of phospholipids. Through the action of phosphatidylserine synthase, L-serine is incorporated to form phosphatidylserine (PS), which is subsequently decarboxylated by phosphatidylserine decarboxylase to produce phosphatidylethanolamine (PE). This PE can then undergo N-acylation of its ethanolamine headgroup, catalyzed by phospholipase A1, which transfers an additional acyl group (often saturated) from an acyl-CoA to form 1-Acyl-sn-glycero-3-phosphoethanolamine (N-acyl-PE). At this point, the N-acyl-PE molecule may function as a membrane-associated signaling or structural lipid. However, it can also be routed back into central metabolism. Glycerophosphoryl diester phosphodiesterase hydrolyzes the compound to yield 1-acyl-sn-glycerol 3-phosphate, ethanolamine, and a proton. The liberated ethanolamine is further catabolized by ethanolamine ammonia-lyase, which converts it into acetaldehyde and ammonia. Acetaldehyde is then oxidized by acetaldehyde dehydrogenase in the presence of NAD⁺ and Coenzyme A to form acetyl-CoA, a core metabolic intermediate that feeds directly into the TCA cycle or glycolysis via the acetyl-CoA.